One subsystem of AGORA2 Escherichia coli 93 0624, a genome-scale metabolic model of Escherichia coli 93 0624, version 2.01: 4 reactions and 7 genes.

- (R)-5-Diphosphomevalonate + ATP → ADP + CO2 + Isopentenyl diphosphate + phosphate in the cytosol. Diphosphomevalonate Decarboxylase, Cytosol, encoded by WP_000137657.1.
- Isopentenyl diphosphate ⇌ Dimethylallyl diphosphate in the cytosol. Isopentenyl-Diphosphate D-Isomerase (EC 5.3.3.2), encoded by WP_001192814.1 or EC930624_RS04635.
- Farnesyl diphosphate ⇌ alpha-Farnesene + Diphosphate in the cytosol. (2E,6E)-farnesyl-diphosphate diphosphate-lyase(alpha-farnesene-forming), encoded by EC930624_RS16170 or WP_000918470.1.
- ATP + (R)-mevalonate → (R)-5-phosphonatomevalonate(3-) + ADP + H+ in the cytosol. Mevalonate Kinase (ATP) Cytosol, encoded by EC930624_RS16265 or WP_001219312.1.

Subsystem: Squalene and cholesterol synthesis